SRR22360833_bin.5 (ParkinsonLab/Chicken_microbiome): Phenylalanine, tyrosine and tryptophan biosynthesis
Organism: an organism or community that the file does not name
5 reactions.
The model file names no subsystems; reactions are grouped by the subsystem or pathway that their identifiers have in BiGG, VMH, KEGG or MetaCyc, so a group may be only a fragment of its pathway.

1. Phosphoenolpyruvate:D-erythrose-4-phosphate C-(1-carboxyvinyl)transferase (phosphate hydrolysing, 2-carboxy-2-oxoethyl-forming), EC 2.5.1.54, 4.1.2.15
   H2O + Phosphoenolpyruvate + D-Erythrose4-phosphate => Phosphate + DAHP  (cytosol)

2. 2-Dehydro-3-deoxy-D-arabino-heptonate 7-phosphate phosphate-lyase (cyclyzing), EC 4.2.3.4
   DAHP => Phosphate + 5-Dehydroquinate  (cytosol)

3. 3-Dehydroquinate hydro-lyase, EC 4.2.1.10
   5-Dehydroquinate => H2O + 3-Dehydroshikimate  (cytosol)

4. shikimate:NAD+ 3-oxidoreductase, EC 1.1.1.-, 1.1.1.282
   NAD + Shikimate <=> H+ + NADH + 3-Dehydroshikimate  (cytosol)

5. ATP:shikimate 3-phosphotransferase, EC 2.7.1.71
   ATP + Shikimate => ADP + H+ + 3-phosphoshikimate  (cytosol)